One subsystem of SRR9274579.asm1 (Gibbons-Lab/2021_microbiome_course_data), a genome-scale metabolic model of an organism or community that the file does not name: 3 reactions and 5 genes.
The model file names no subsystems; reactions are grouped by the subsystem or pathway that their identifiers have in BiGG, VMH, KEGG or MetaCyc, so a group may be only a fragment of its pathway.

1. Acetolactate synthase (step 2)
   2-(alpha-Hydroxyethyl)thiamine diphosphate + Pyruvate => (S)-2-Acetolactate + Thiamine diphosphate  (cytosol)
   Genes: k141_150_2 or k141_578_156 or (k141_5_16 and k141_5_17)

2. Ketol-acid reductoisomerase
   (S)-2-Aceto-2-hydroxybutanoate => (R)-3-Hydroxy-3-methyl-2-oxopentanoate  (cytosol)
   Genes: k141_1220_3

3. Ketol-acid reductoisomerase, (R)-2,3-Dihydroxy-3-methylpentanoate forming
   (R)-3-Hydroxy-3-methyl-2-oxopentanoate + H+ + NADPH => (R)-2,3-Dihydroxy-3-methylpentanoate + NADP+  (cytosol)
   Genes: k141_1220_3

Genes: k141_150_2, k141_578_156, k141_5_16, k141_5_17, k141_1220_3

Subsystem: Amino acid metabolism: Valine, Leucine and Isoleucine biosynthesis